17_03182016 (cdanielmachado/kefir_paper): genome-scale metabolic model of an organism or community that the file does not name
File 17_03182016.xml in the GitHub repository cdanielmachado/kefir_paper.

The model has 1171 reactions, 835 metabolites and 581 genes. Metabolites by compartment: cytosol 577, extracellular space 175, periplasm 83.
The model file names no subsystems; reactions are grouped by the subsystem or pathway that their identifiers have in BiGG, VMH, KEGG or MetaCyc, so a group may be only a fragment of its pathway.

Subsystems (reactions, genes):
- Reactions with no subsystem: 196, 17
- Transport: 138, 130
- Nucleotide Salvage Pathway: 68, 39
- Transport, Inner Membrane: 65, 22
- Alternate Carbon Metabolism: 62, 46
- Cofactor and Prosthetic Group Biosynthesis: 57, 44
- Glycerophospholipid metabolism: 41, 5
- Amino Acid Metabolism: 38, 7
- Transport, extracellular: 28, 21
- Transport, Outer Membrane Porin: 26, 0
- Cell Envelope Biosynthesis: 25, 13
- Methionine Metabolism: 23, 15
- Inorganic Ion Transport and Metabolism: 22, 6
- Purine and Pyrimidine Biosynthesis: 20, 20
- Glycolysis / Gluconeogenesis: 20, 28
- Arginine and proline metabolism: 19, 13
- Tyrosine, Tryptophan, and Phenylalanine Metabolism: 19, 20
- Valine, leucine, and isoleucine metabolism: 17, 11
- Amino acids and related molecules: 14, 13
- Threonine and Lysine Metabolism: 13, 11
- Pentose phosphate pathway: 11, 11
- Pyruvate metabolism: 10, 10
- ATP-driven transport: 10, 7
- Oxidative Phosphorylation: 10, 8
- Carbohydrate Metabolism: 8, 8
- Butanoate metabolism: 8, 5
- Glycine and Serine Metabolism: 8, 11
- Folate Metabolism: 8, 6
- Nucleotides and nucleic acids: 7, 7
- Cofactor and Prosthetic Group Metabolism: 7, 8
- Alanine and Aspartate Metabolism: 6, 9
- Cysteine Metabolism: 6, 9
- Histidine metabolism: 6, 7
- Carbohydrates and related molecules: 6, 5
- Transport, Outer Membrane: 5, 0
- Starch and sucrose metabolism: 5, 9
- Citric Acid Cycle: 5, 4
- Nucleotide Metabolism: 5, 4
- Transport of unknown mechanism: 5, 0
- Purine metabolism: 5, 3
- Exchange and demand reactions: 5, 0
- Membrane Lipid Metabolism: 4, 8
- Methylglyoxal Metabolism: 4, 5
- Fatty Acid Metabolism: 4, 0
- Sterol Biosynthesis: 4, 4
- Iron uptake and metabolism: 4, 1
- Glutamate metabolism: 4, 4
- Ubiquinone and other terpenoid-quinone biosynthesis: 3, 1
- Lipid Metabolism: 3, 1
- PEP-dependent transporter: 3, 3
- Membrane bioenergetics: 3, 7
- Fatty acid activation: 3, 1
- Fatty acid synthesis: 3, 1
- Valine, leucine and isoleucine degradation: 3, 4
- Thiamine metabolism: 3, 2
- Murein Recycling: 2, 1
- Transport, ABC system: 2, 1
- Alanine, aspartate and glutamate metabolism: 2, 1
- Nucleotides: 2, 0
- Folate biosynthesis: 2, 1
- Riboflavin metabolism: 2, 2
- Lipids: 2, 1
- Phosphate and sulfur: 2, 0
- Calvin cycle/Pentose phosphate pathway: 2, 1
- Glutathione metabolism: 2, 2
- Pyrimidine metabolism: 2, 1
- Sulfur metabolism: 2, 0
- Biomass and maintenance functions: 2, 1
- TCA cycle: 2, 2
- Aromatic Compounds Degradation, Phenylacetyl CoA Catabolom: 2, 1
- Aminosugar metabolism: 2, 2
- Pantothenate and CoA biosynthesis: 1, 0
- Fructose and mannose metabolism: 1, 1
- Coenzymes and prosthetic groups: 1, 2
- IMP Biosynthesis: 1, 2
- Glycerolipid metabolism: 1, 0
- Alternate Carbon and Nitrogen source, D Amino acids Metabolism: 1, 0
- Methionine Salvage: 1, 0
- Fatty Acid Degradation: 1, 1
- Transport, solvent extrusion: 1, 1
- Energy Metabolism: 1, 0
- Galactose metabolism: 1, 1
- Alternate Carbon and Nitrogen source, Amines and Polyamines Metabolism: 1, 0
- Putative Transporters: 1, 1
- Glyoxylate Metabolism: 1, 1
- Cholesterol metabolism: 1, 1
- Sulfite metabolism: 1, 0
- Fatty acid elongation: 1, 1
- Alternate Carbon: 1, 0
- Terpenoid backbone biosynthesis: 1, 0
- Cofactor and Prosthetic Group Biosynthesis, Terpenoid backbone biosynthesis: 1, 1
- Inositol phosphate metabolism: 1, 0
- Nicotinate and nicotinamide metabolism: 1, 1
- Other: 1, 0
- Anaplerotic Reactions: 1, 1
- Vitamins and Cofactor Biosynthesis: 1, 1
- Translation: 1, 0
- Raffinose Metabolism: 1, 1
- ROS Detoxification: 1, 1
- Stickland Reaction: 1, 0
- Oxidoreduction of electron transfer metabolites: 1, 0
- FUM transport: 1, 0
- Nucleotide interconversion: 1, 0
- Tryptophan metabolism: 1, 1
- Channel-type facilitator: 1, 3

Biomass reaction Biomass reaction: 0.000223 10-Formyltetrahydrofolate + 0.513689 L-Alanine + 0.000223 S-Adenosyl-L-methionine + 0.295792 L-Arginine + 0.241055 L-Asparagine + 0.241055 L-Aspartate + 54.1248 ATP + 0.005205 Calcium + 0.005205 Chloride + 0.000576 Coenzyme A + 0.0001 Co2+ + 0.133508 CTP + 0.000709 Copper + 0.09158 L-Cysteine + 0.026166 DATP + 0.027017 DCTP + 0.027017 DGTP + 0.026166 DTTP + 0.000223 Flavin adenine dinucleotide oxidized + 0.006715 Fe2+ + 0.007808 Iron (Fe3+) + 0.26316 L-Glutamine + 0.26316 L-Glutamate + 0.612638 Glycine + 0.215096 GTP + 48.6015 H2O + 0.094738 L-Histidine + 0.290529 L-Isoleucine + 0.195193 Potassium + 0.450531 L-Leucine + 0.343161 L-Lysine + 0.153686 L-Methionine + 0.008675 Magnesium + 0.000223 5,10-Methylenetetrahydrofolate + 0.000691 Manganese + 0.0001 Menaquinol 8 + 0.001831 Nicotinamide adenine dinucleotide + 0.000447 Nicotinamide adenine dinucleotide phosphate + 0.185265 L-Phenylalanine + 0.221055 L-Proline + 0.000223 Pyridoxal 5'-phosphate + 0.000223 Riboflavin C17H20N4O6 + 0.215792 L-Serine + 0.004338 Sulfate + 0.000223 5,6,7,8-Tetrahydrofolate + 0.000223 Thiamine diphosphate + 0.253687 L-Threonine + 0.056843 L-Tryptophan + 0.137896 L-Tyrosine + 0.1 Undecaprenyl-diphospho-N-acetylmuramoyl-(N-acetylglucosamine)-L-ala-D-glu-meso-2,6-diaminopimeloyl-D-ala-D-ala + 0.144104 UTP + 0.423162 L-Valine + 0.000341 Zinc => 53.95 ADP + 53.95 H+ + 53.9457 Phosphate + 0.773903 Diphosphate